peptidoglycan biosynthesis III (mycobacteria) in an organism or community that the file does not name
Subsystem of Muricauda_eckloniae (AuReMe/HoloInteract), a genome-scale metabolic model of an organism or community that the file does not name. It holds 3 reactions and 5 genes.
The model file names no subsystems; reactions are grouped by the subsystem or pathway that their identifiers have in BiGG, VMH, KEGG or MetaCyc, so a group may be only a fragment of its pathway.

reaction | equation | compartment | EC | gene rule | PMID
RXN-11028 | UDP-N-acetyl-α-D-muramoyl-L-alanyl-γ-D-glutamyl-meso-2,6-diaminopimeloyl-D-alanyl-D-alanine + trans,octacis-decaprenyl phosphate -> Mur2Ac(oyl-L-Ala-γ-D-Glu-DAP-D-Ala-D-Ala)-PP-Dec + UMP | cytosol | - | BSI__Clin_U_DA1__k141_114303_79 | -
RXN-11029 | Mur2Ac(oyl-L-Ala-γ-D-Glu-DAP-D-Ala-D-Ala)-PP-Dec + UDP-N-acetyl-α-D-glucosamine <-> H+ + {β-D-GlcNAc-(1→4)-3-O-[L-Ala-γ-D-Glu-DAP-D-Ala-D-Ala]-Mur2Ac}-PP-Dec + UDP | cytosol | - | BSI__Clin_U_DA1__k141_114303_76 | -
2.4.1.129-RXN | {β-D-GlcNAc-(1→4)-3-O-[L-Ala-γ-D-Glu-DAP-D-Ala-D-Ala]-Mur2Ac}-PP-Dec + a nascent peptidoglycan (mycobacteria) -> mono-trans,octa-cis-decaprenyl diphosphate + a nascent peptidoglycan (mycobacteria) | cytosol | - | (BSI__Clin_U_DA1__k141_28650_100) or (BSI__Clin_U_DA1__k141_194082_53) or (BSI__Clin_U_DA1__k141_194082_70) | -

Genes: BSI__Clin_U_DA1__k141_114303_76, BSI__Clin_U_DA1__k141_114303_79, BSI__Clin_U_DA1__k141_28650_100, BSI__Clin_U_DA1__k141_194082_53, BSI__Clin_U_DA1__k141_194082_70